Ascorbate and aldarate metabolism in Yersinia enterocolitica subsp palearctica YE 150
Subsystem of AGORA2 Yersinia enterocolitica subsp palearctica YE 150, a genome-scale metabolic model of Yersinia enterocolitica subsp palearctica YE 150, version 2.01. It holds 4 reactions and 5 genes.

1. galactarate dehydratase, EC 4.2.1.42
   D-Galactarate → 5-Dehydro-4-deoxy-D-glucarate + H2O  (cytosol)
   Genes: YE150_RS04700 or WP_013649040.1

2. glucarate dehydratase, EC 4.2.1.40
   D-glucarate(2-) → 5-Dehydro-4-deoxy-D-glucarate + H2O  (cytosol)
   Genes: WP_005157442.1

3. D-glucarate hydro-lyase, EC 4.2.1.40
   D-glucarate(2-) → 2-Dehydro-3-deoxy-D-glucarate + H2O  (cytosol)
   Genes: WP_005157442.1

4. L-Gulono-1,4-lactone lactonohydrolase
   L-gulono-1,4-lactone + H2O ⇌ L-gulonate + H+  (cytosol)
   Genes: WP_005161343.1 or WP_005163999.1